One subsystem of . (ModelSEED/MicrobiomeNotebooks), a genome-scale metabolic model of Hominimerdicola alba: 13 reactions and 8 genes.
The model file names no subsystems; reactions are grouped by the subsystem or pathway that their identifiers have in BiGG, VMH, KEGG or MetaCyc, so a group may be only a fragment of its pathway.

- CoA + apo-ACP <=> Adenosine 3-5-bisphosphate + ACP in the cytosol. CoA:apo-[acyl-carrier-protein] pantetheinephosphotransferase (EC 2.7.8.-, 2.7.8.7), encoded by OOIBGL_07015.
- ATP + PAN => ADP + H+ + 4-phosphopantothenate in the cytosol. ATP:pantothenate 4'-phosphotransferase (EC 2.7.1.33), encoded by OOIBGL_07185.
- CTP + L-Cysteine + 4-phosphopantothenate => PPi + CMP + 2 H+ + (R)-4'-Phosphopantothenoyl-L-cysteine in the cytosol. (R)-4'-Phosphopantothenate:L-cysteine ligase (EC 6.3.2.5), encoded by OOIBGL_09150.
- H+ + (R)-4'-Phosphopantothenoyl-L-cysteine => CO2 + Phosphopantetheine in the cytosol. N-[(R)-4'-Phosphopantothenoyl]-L-cysteine carboxy-lyase (EC 4.1.1.36), encoded by OOIBGL_09150.
- ATP + Phosphopantetheine => PPi + Dephospho-CoA in the cytosol. ATP:pantetheine-4'-phosphate adenylyltransferase (EC 2.7.7.3), encoded by OOIBGL_04590.
- ATP + Dephospho-CoA => ADP + CoA + H+ in the cytosol. ATP:dephospho-CoA 3'-phosphotransferase (EC 2.7.1.24), encoded by OOIBGL_13760.
- ATP + L-Cysteine + 4-phosphopantothenate => PPi + AMP + 2 H+ + (R)-4'-Phosphopantothenoyl-L-cysteine in the cytosol. (R)-4'-Phosphopantothenate:L-cysteine ligase (EC 6.3.2.5, 6.3.2.51), encoded by OOIBGL_09150.
- ATP + N-Pantothenoylcysteine => ADP + H+ + (R)-4'-Phosphopantothenoyl-L-cysteine in the cytosol. ATP:pantothenate 4'-phosphotransferase (EC 2.7.1.33), encoded by OOIBGL_07185.
- NADP + Pantoate <=> NADPH + H+ + 2-Dehydropantoate in the cytosol. (R)-Pantoate:NADP+ 2-oxidoreductase (EC 1.1.1.169), encoded by OOIBGL_01900.
- H2O + 3-Methyl-2-oxobutanoate + 5-10-Methylenetetrahydrofolate <=> Tetrahydrofolate + 2-Dehydropantoate in the cytosol. 5,10-Methylenetetrahydrofolate:3-methyl-2-oxobutanoate hydroxymethyltransferase (EC 2.1.2.11), encoded by OOIBGL_01050.
- ATP + Pantetheine => ADP + H+ + Phosphopantetheine in the cytosol. ATP:pantothenate 4'-phosphotransferase (EC 2.7.1.33, 2.7.1.34), encoded by OOIBGL_07185.
- NADPH + H+ + ALCTT <=> NADP + 2,3-Dihydroxy-isovalerate in the cytosol. 2,3-Dihydroxy-3-methylbutanoate:NADP+ oxidoreductase (isomerizing) (EC 1.1.1.86), encoded by OOIBGL_01900 or OOIBGL_01900.
- 2,3-Dihydroxy-isovalerate => H2O + 3-Methyl-2-oxobutanoate in the cytosol. 2,3-Dihydroxy-3-methylbutanoate hydro-lyase (EC 4.2.1.9), encoded by OOIBGL_02375.

Genes: OOIBGL_09150, OOIBGL_02375, OOIBGL_13760, OOIBGL_04590, OOIBGL_07015, OOIBGL_07185, OOIBGL_01900, OOIBGL_01050

Subsystem: Pantothenate and CoA biosynthesis